Energy Production and Conversion in an organism or community that the file does not name
Subsystem of SRR9275404.asm1 (Gibbons-Lab/2021_microbiome_course_data), a genome-scale metabolic model of an organism or community that the file does not name. It holds 5 reactions and 4 genes.
The model file names no subsystems; reactions are grouped by the subsystem or pathway that their identifiers have in BiGG, VMH, KEGG or MetaCyc, so a group may be only a fragment of its pathway.

1. Acetyl-CoA synthetase (ACS_1)
   Acetate + ATP + CoA => Acetyl-CoA + AMP + Diphosphate  (cytosol)
   Genes: k141_130_72

2. Isocitrate:NADP+ oxidoreductase (decarboxylating) (ICITRED)
   Isocitrate + NADP+ <=> H+ + NADPH + Oxalosuccinate  (cytosol)
   Genes: k141_72_277

3. Oxalosuccinate carboxy-lyase (2-oxoglutarate-forming) (OSUCCL)
   H+ + Oxalosuccinate => 2-Oxoglutarate + CO2  (cytosol)
   Genes: k141_72_277

4. Phosphofructokinase (s7p) (PFK_4)
   ATP + Sedoheptulose 7-phosphate => ADP + Sedoheptulose 1,7-bisphosphate + H+  (cytosol)
   Genes: k141_72_252

5. Succinate dehydrogenase dehydrogenase (menaquinone 8 as acceptor) (SUCD2)
   FAD + 2 H+ + Menaquinone 7 + Succinate => FADH2 + Fumarate + Menaquinol 7  (cytosol)
   Genes: k141_49_64